One subsystem of 412419.20 (emmamglass/Bacterial_Pathogens_GENRE_Database), a genome-scale metabolic model of Borrelia duttonii Ly: 4 reactions and 3 genes.
The model file names no subsystems; reactions are grouped by the subsystem or pathway that their identifiers have in BiGG, VMH, KEGG or MetaCyc, so a group may be only a fragment of its pathway.
Identifiers like fpei:C4N17_02790 are KEGG genes, often of other species, which seem to stand in for this genome's matching genes.

1. 5-amino-6-(5-phosphoribitylamino)uracil phosphatase, EC 3.1.3.-, 3.1.3.104
   5-Amino-6--5-phosphoribitylaminouracil + H2O => 4--1-D-Ribitylamino-5-aminouracil + Phosphate  (cytosol)
   Genes: fpei:C4N17_02790 or msy:MS53_0680

2. ATP:riboflavin 5'-phosphotransferase, EC 2.7.1.26
   Riboflavin + ATP <=> FMN + ADP  (cytosol)
   Genes: sbr:SY1_23010

3. ATP:FMN adenylyltransferase, EC 2.7.7.2
   ATP + FMN => PPi + FAD  (cytosol)
   Genes: sbr:SY1_23010

4. FAD nucleotidohydrolase, EC 3.6.1.18, 3.6.1.9
   FAD + H2O => FMN + AMP + 2 H+  (cytosol)

Genes: fpei:C4N17_02790, msy:MS53_0680, sbr:SY1_23010

Subsystem: Riboflavin metabolism